A KEGG organism pathway
Organism: Mycobacterium avium subsp. paratuberculosis E1 (Prokaryotes > Bacteria > Actinomycetota > Mycobacterium)
Projected from a reference pathway through KEGG orthologs, so not all of it need apply to this organism.

Genes
RC58_02750: oxidoreductase [K00076; EC 1.1.1.159]
RC58_14840: short-chain dehydrogenase [K00076; EC 1.1.1.159]

The pathway described above: Secondary bile acid biosynthesis - Mycobacterium avium subsp. paratuberculosis E1
KEGG pathway mavi00121
Class: Metabolism > Lipid metabolism
